One subsystem of S20_minglc_871_04-11-2021 (andreas-wagner-uzh/community-assembly-2022), a genome-scale metabolic model of an organism or community that the file does not name: 11 reactions.
The model file names no subsystems; reactions are grouped by the subsystem or pathway that their identifiers have in BiGG, VMH, KEGG or MetaCyc, so a group may be only a fragment of its pathway.

1. Succinyl-CoA:glycine C-succinyl-transferase(decarboxylating)
   Glycine + Succinyl-CoA -> CoA + CO2 + 5aop  (cytosol)

2. L-Serine hydro-lyase (adding homocysteine)
   L-Serine + H2S -> H2O + L-Cysteine  (cytosol)

3. L-threonine ammonia-lyase
   L-Threonine -> NH3 + 2-Oxobutyrate  (cytosol)

4. L-Homoserine:NAD+ oxidoreductase
   NAD + hom-L <-> NADH + H+ + aspsa  (cytosol)

5. L-Serine hydro-lyase (adding indoleglycerol-phosphate)
   L-Serine + 3ig3p -> H2O + L-Tryptophan + Glyceraldehyde3-phosphate  (cytosol)

6. L-2,4-diaminobutanoate carboxy-lyase
   L-2,4-Diaminobutyrate <-> CO2 + 1,3-Propanediamine  (cytosol)

7. L-Arginine:glycine amidinotransferase
   Glycine + L-Arginine -> Ornithine + Glycocyamine  (cytosol)

8. rxn12191
   NADP + chol -> NADPH + H+ + betald  (cytosol)

9. betaine aldehyde:oxygen oxidoreductase
   H2O + O2 + betald <-> H2O2 + H+ + glyb  (cytosol)

10. L-serine ammonia-lyase
   L-Serine <-> NH3 + Pyruvate  (cytosol)

11. Choline:oxygen 1-oxidoreductase
   O2 + chol -> H2O2 + betald  (cytosol)

Subsystem: Glycine, serine and threonine metabolism